Organism: Haemophilus parainfluenzae
Category: Metabolite Pathway / Metabolic
Propagated by homology from SMP0653539

## Description
The metabolism of 1-Acyl-sn-glycero-3-phosphoethanolamine compounds represents a tightly coordinated sequence of biosynthetic and degradative processes that connect lipid metabolism with central carbon pathways such as glycolysis. The pathway typically begins with the formation of glycerol 3-phosphate, generated through the NADPH-dependent reduction of dihydroxyacetone phosphate (DHAP) by glycerol-3-phosphate dehydrogenase, linking the lipid pathway to glycolytic intermediates. This glycerol 3-phosphate then serves as a foundational scaffold for phospholipid biosynthesis. In the first acylation step, glycerol-3-phosphate acyltransferase transfers an acyl group from a corresponding acyl-CoA (such as lauroyl-, myristoyl-, or palmitoyl-CoA) to the sn-1 position, producing a lysophosphatidic acid (LysoPA) species. A second acyl chain, typically unsaturated, is added at the sn-2 position by 1-acylglycerol-3-phosphate O-acyltransferase, forming a fully acylated phosphatidic acid (PA). This PA is then activated by CDP-diglyceride synthetase using cytidine triphosphate (CTP) to yield CDP-diacylglycerol (CDP-DG), a key intermediate in the biosynthesis of phospholipids. Through the action of phosphatidylserine synthase, L-serine is incorporated to form phosphatidylserine (PS), which is subsequently decarboxylated by phosphatidylserine decarboxylase to produce phosphatidylethanolamine (PE). This PE can then undergo N-acylation of its ethanolamine headgroup, catalyzed by phospholipase A1, which transfers an additional acyl group (often saturated) from an acyl-CoA to form 1-Acyl-sn-glycero-3-phosphoethanolamine (N-acyl-PE). At this point, the N-acyl-PE molecule may function as a membrane-associated signaling or structural lipid. However, it can also be routed back into central metabolism. Glycerophosphoryl diester phosphodiesterase hydrolyzes the compound to yield 1-acyl-sn-glycerol 3-phosphate, ethanolamine, and a proton. The liberated ethanolamine is further catabolized by ethanolamine ammonia-lyase, which converts it into acetaldehyde and ammonia. Acetaldehyde is then oxidized by acetaldehyde dehydrogenase in the presence of NAD⁺ and Coenzyme A to form acetyl-CoA, a core metabolic intermediate that feeds directly into the TCA cycle or glycolysis via the acetyl-CoA.

Pathway: 2-Acyl-sn-glycero-3-phosphoglycerol (N-C16:1) metabolism (SMP0685649)